One subsystem of Pseudomonas_E_qingdaonensis_S5_bc5__testmultiplegenomes.RAST.fbamodel (TheMEMOLab/SalmonMicrobialGenomeAtlas_SMGA), a genome-scale metabolic model of an organism or community that the file does not name: 6 reactions and 8 genes.
The model file names no subsystems; reactions are grouped by the subsystem or pathway that their identifiers have in BiGG, VMH, KEGG or MetaCyc, so a group may be only a fragment of its pathway.

reaction | equation | compartment | EC | gene rule | PMID
ATP:D-glucose 6-phosphotransferase | ATP + D-Glucose <-> ADP + H+ + D-glucose-6-phosphate | cytosol_0 | 2.7.1.1, 2.7.1.2 | Pseudomonas_E_qingdaonensis_S5_bc5__testmultiplegenomes.RAST.CDS.276 | -
dTTP:alpha-D-glucose-1-phosphate thymidylyltransferase | Glucose-1-phosphate + TTP -> PPi + dTDPglucose | cytosol_0 | 2.7.7.24 | Pseudomonas_E_qingdaonensis_S5_bc5__testmultiplegenomes.RAST.CDS.5595 | -
dTDPglucose 4,6-hydro-lyase | dTDPglucose -> H2O + dTDP-4-oxo-6-deoxy-D-glucose | cytosol_0 | 4.2.1.46 | Pseudomonas_E_qingdaonensis_S5_bc5__testmultiplegenomes.RAST.CDS.5596 | -
dTDP-4-dehydro-6-deoxy-D-glucose 3,5-epimerase | dTDP-4-oxo-6-deoxy-D-glucose <-> dTDP-4-oxo-L-rhamnose | cytosol_0 | 5.1.3.13 | Pseudomonas_E_qingdaonensis_S5_bc5__testmultiplegenomes.RAST.CDS.5594 | -
dTDP-6-deoxy-L-mannose:NADP+ 4-oxidoreductase | NADP + dTDP-rhamnose <-> NADPH + H+ + dTDP-4-oxo-L-rhamnose | cytosol_0 | 1.1.1.133 | Pseudomonas_E_qingdaonensis_S5_bc5__testmultiplegenomes.RAST.CDS.5593 or Pseudomonas_E_qingdaonensis_S5_bc5__testmultiplegenomes.RAST.CDS.4494 | -
1D myo Inositol 3 phosphate phosphohydrolase | H2O + Inositol 3-phosphate -> Phosphate + L-Inositol | cytosol_0 | 3.1.3.25 | Pseudomonas_E_qingdaonensis_S5_bc5__testmultiplegenomes.RAST.CDS.105 or Pseudomonas_E_qingdaonensis_S5_bc5__testmultiplegenomes.RAST.CDS.106 | -

Subsystem: Streptomycin biosynthesis